One subsystem of AGORA2 Helicobacter pylori PeCan18, a genome-scale metabolic model of Helicobacter pylori PeCan18, version 2.01: 11 reactions and 17 genes.
Reactions are grouped by the subsystem they have in other AGORA2 strains.

1. Amide hydrolase
   Amide + H2O <=> R total + Ammonium  (cytoplasm)
   Genes: HPPC18_RS03655

2. cyclic 2,3-diphosphoglycerate synthase
   2,3-bisphosphonato-D-glycerate(5-) + ATP + H+ <=> ADP + Cyclic 2,3-bisphospho-D-glycerate + phosphate  (cytoplasm)
   Genes: HPPC18_RS02120

3. D-Glyceraldehyde 3-phosphate phosphatase
   L-arginine + Glyceraldehyde 3-phosphate <=> H+ + L-N2-(2-Carboxyethyl)arginine + phosphate  (cytoplasm)
   Genes: WP_000346527.1 or HPPC18_RS03110

4. Carboxylic Acid Dissociation, EC 4.2.1.1
   CO2 + H2O <=> H+ + Bicarbonate  (cytoplasm)
   Genes: WP_000387104.1 or HPPC18_RS05835 or WP_014662414.1 or HPPC18_RS00020 or WP_000650157.1

5. S-Adenosyl-L-Methionine:tRNA Guanine N7-Methyltransferase;, EC 2.1.1.33
   tRNA-Containing-N7-Methylguanine + S-Adenosyl-L-homocysteine + H+ <=> tRNA-Guanine + S-Adenosyl-L-methionine  (cytoplasm)
   Genes: WP_014662410.1 or WP_000278706.1

6. Aminoacyl-tRNA Aminoacylhydrolase, EC 3.1.1.29
   N-Substituted-Aminoacyl-tRNA + H2O => N-Substituted-Amino-Acid + tRNA  (cytoplasm)
   Genes: HPPC18_RS02370

7. alcohol:NAD+ oxidoreductase
   2-Hydroxymethylnaphthalene + NAD+ <=> 2-Naphthaldehyde + H+ + NADH  (cytoplasm)
   Genes: HPPC18_RS05400

8. alcohol:NAD+ oxidoreductase
   1-Hydroxymethylnaphthalene + NAD+ <=> 1-Naphthaldehyde + H+ + NADH  (cytoplasm)
   Genes: HPPC18_RS05400

9. primary_alcohol:NAD+ oxidoreductase
   Primary alcohol + NAD+ <=> Aldehyde + H+ + NADH  (cytoplasm)
   Genes: HPPC18_RS05400

10. Peroxidase (Multiple Substrates), EC 1.11.1.21, 1.11.1.6, 1.11.1.7
   Hydrogen peroxide + methanol => formaldehyde + 2 H2O  (cytoplasm)
   Genes: WP_000247344.1 or WP_000719585.1 or HPPC18_RS04230 or HPPC18_RS02295

11. Secondary_alcohol:NAD+ oxidoreductase
   Secondary alcohol + NAD+ <=> H+ + Ketone + NADH  (cytoplasm)
   Genes: HPPC18_RS05400

Subsystem: Miscellaneous